UMP biosynthesis II in Bifidobacterium adolescentis ATCC 15703
Subsystem of Generated by homology with MetaCyc database (JunGeng/Microbiota-D3), a genome-scale metabolic model of Bifidobacterium adolescentis ATCC 15703. It holds 3 reactions and 4 genes.

1. dihydroorotase;dihydrooratase, EC 3.5.2.3
   (S)-dihydroorotate + H2O ⇌ N-carbamoyl-L-aspartate + H+  (system)
   Genes: BAD_RS04055 [WP_011743301.1]
   Rhea 24299; KEGG R01993

2. carbamoyl phosphate synthase;carbamoyl-phosphate synthetase;carbamoyl phosphate synthetase;glutamine-dependent carbamoyl-phosphate synthase;carbamoyl-phosphate synthase (glutamine-hydrolysing), EC 6.3.5.5
   2 ATP + L-glutamine + hydrogencarbonate + H2O → 2 ADP + carbamoyl phosphate + L-glutamate + 2 H+ + phosphate  (system)
   Genes: carB [WP_011742980.1] or WP_113736324.1
   Rhea 18634; KEGG R00575

3. orotate phosphoribosyltransferase, EC 2.4.2.10
   orotidine 5'-phosphate + diphosphate ⇌ orotate + 5-phospho-alpha-D-ribose 1-diphosphate  (system)
   Genes: pyrE [WP_011743305.1]
   Rhea 10383; KEGG R01870